Bile acid metabolism in Limosilactobacillus reuteri MM4-1A
Subsystem of Lactobacillus_reuteri_MM4_1A_ (opencobra/cobratoolbox), a genome-scale metabolic model of Limosilactobacillus reuteri MM4-1A. It holds 4 reactions and 1 gene.

- glycochenodeoxycholate + H2O -> H+ + chenodeoxycholate + Glycine in the extracellular space. Glycochenodeoxycholate hydrolysis by bile salt hydrolase (EC 3.5.1.24), encoded by 548485.3.peg.1120.
- glycocholate + H2O -> H+ + Cholate + Glycine in the extracellular space. Glycocholate hydrolysis by bile salt hydrolase (EC 3.5.1.24), encoded by 548485.3.peg.1120.
- H2O + taurochenodeoxycholate -> H+ + chenodeoxycholate + Taurine in the extracellular space. Taurochenodeoxycholate hydrolysis by bile salt hydrolase (EC 3.5.1.24, EC 3.5.1.74), encoded by 548485.3.peg.1120.
- H2O + taurocholate -> H+ + Cholate + Taurine in the extracellular space. Taurocholate hydrolysis by bile salt hydrolase (EC 3.5.1.24), encoded by 548485.3.peg.1120.